One subsystem of Lactobacillus reuteri strain KLR2008 (Tjmoutinho/Lactobacillus), a genome-scale metabolic model of Limosilactobacillus reuteri: 4 reactions and 4 genes.
The model file names no subsystems; reactions are grouped by the subsystem or pathway that their identifiers have in BiGG, VMH, KEGG or MetaCyc, so a group may be only a fragment of its pathway.

- H2O + Anserine ⇌ beta-Alanine + 1-Methylhistidine in the cytosol. beta-Alanyl-N(pai)-methyl-L-histidine hydrolase (EC 3.4.13.20, 3.4.13.5), encoded by 1598_._305_._peg_._1567.
- L-Glutamate + Formamide → H2O + N-Formimino-L-glutamate in the cytosol. N-Formimino-L-glutamate formiminohydrolase (EC 3.5.3.8), encoded by 1598_._305_._peg_._319.
- L-Glutamate + 5-Formiminotetrahydrofolate ⇌ Tetrahydrofolate + N-Formimino-L-glutamate in the cytosol. 5-Formiminotetrahydrofolate:L-glutamate N-formiminotransferase (EC 2.1.2.5), encoded by 1598_._305_._peg_._1049.
- D-erythro-imidazol-glycerol-phosphate → H2O + imidazole acetol-phosphate in the cytosol. D-erythro-1-(Imidazol-4-yl)glycerol 3-phosphate hydro-lyase (EC 4.2.1.19), encoded by 1598_._305_._peg_._930.

Subsystem: Histidine metabolism